KBase model GCF_000011225.1: Arginine and proline metabolism
Organism: Malacoplasma penetrans HF-2
8 reactions and 4 genes.
The model file names no subsystems; reactions are grouped by the subsystem or pathway that their identifiers have in BiGG, VMH, KEGG or MetaCyc, so a group may be only a fragment of its pathway.

- L-Glutamate5-semialdehyde → H2O + H+ + 1-Pyrroline-5-carboxylate in the cytosol. L-glutamate 5-semialdehyde dehydratase (spontaneous), no gene assigned.
- NADPH + 2 H+ + 1-Pyrroline-5-carboxylate → NADP + L-Proline in the cytosol. L-Proline:NADP+ 5-oxidoreductase (EC 1.5.1.2), no gene assigned.
- H2O + L-Arginine → NH3 + Citrulline in the cytosol. L-Arginine iminohydrolase (EC 3.5.3.6), encoded by MYPE_RS03155.
- H2O + NADP + 4-Aminobutanal ⇌ NADPH + 2 H+ + GABA in the cytosol. 4-Aminobutyraldehyde:NAD+ oxidoreductase (EC 1.2.1.3), encoded by MYPE_RS02165 and MYPE_RS02070.
- H2O + NAD + 4-Aminobutanal → NADH + 2 H+ + GABA in the cytosol. 4-aminobutanal:NAD+ 1-oxidoreductase (EC 1.2.1.-, 1.2.1.19, 1.2.1.3), encoded by MYPE_RS02165 and MYPE_RS02070.
- Ornithine + Carbamoylphosphate → Phosphate + H+ + Citrulline in the cytosol. Carbamoyl-phosphate:L-ornithine carbamoyltransferase (EC 2.1.3.3), encoded by MYPE_RS03160.
- H2O2 + 4-Aminobutanal + 1,3-Propanediamine → H2O + O2 + Spermidine in the cytosol. Spermidine:(acceptor) oxidoreductase (EC 1.5.3.14, 1.5.99.6), no gene assigned.
- Ornithine + H+ → CO2 + Putrescine in the cytosol. L-ornithine carboxy-lyase (putrescine-forming) (EC 4.1.1.17), no gene assigned.